A KEGG organism pathway
Organism: Faecalibacterium duncaniae JCM 31915 (Prokaryotes > Bacteria > Clostridia > Faecalibacterium) (part 3 of 4)
Genes are placed on KEGG's reference pathway by orthology. The organism may not use every step.

[Further reactions]
  3-Oxododecanoyl-[acp] <=> (3R)-3-Hydroxydodecanoyl-[acyl-carrier protein]. (3R)-3-Hydroxydodecanoyl-[acyl-carrier protein] + NADP+ <=> 3-Oxododecanoyl-[acp] + NADPH + H+ (R04964, EC 1.1.1.100). Catalysed by 3-oxoacyl-[acyl-carrier protein] reductase: GXM22_01230.
  (3R)-3-Hydroxydodecanoyl-[acyl-carrier protein] <=> trans-Dodec-2-enoyl-[acp]. (3R)-3-Hydroxydodecanoyl-[acyl-carrier protein] <=> trans-Dodec-2-enoyl-[acp] + H2O (R04965, EC 4.2.1.59). Catalysed by 3-hydroxyacyl-[acyl-carrier-protein] dehydratase: fabZ.
  trans-Dodec-2-enoyl-[acp] <=> Dodecanoyl-[acyl-carrier protein]. Dodecanoyl-[acyl-carrier protein] + NAD+ <=> trans-Dodec-2-enoyl-[acp] + NADH + H+ (R04724, EC 1.3.1.9). Catalysed by enoyl-[acyl-carrier protein] reductase II: GXM22_12715.
  3-Oxotetradecanoyl-[acp] <=> (3R)-3-Hydroxytetradecanoyl-[acyl-carrier protein]. (3R)-3-Hydroxytetradecanoyl-[acyl-carrier protein] + NADP+ <=> 3-Oxotetradecanoyl-[acp] + NADPH + H+ (R04566, EC 1.1.1.100). Catalysed by 3-oxoacyl-[acyl-carrier protein] reductase: GXM22_01230.
  (3R)-3-Hydroxytetradecanoyl-[acyl-carrier protein] <=> trans-Tetradec-2-enoyl-[acp]. (3R)-3-Hydroxytetradecanoyl-[acyl-carrier protein] <=> trans-Tetradec-2-enoyl-[acp] + H2O (R04568, EC 4.2.1.59). Catalysed by 3-hydroxyacyl-[acyl-carrier-protein] dehydratase: fabZ.
  trans-Tetradec-2-enoyl-[acp] <=> Tetradecanoyl-[acp]. Tetradecanoyl-[acp] + NAD+ <=> trans-Tetradec-2-enoyl-[acp] + NADH + H+ (R04966, EC 1.3.1.9). Catalysed by enoyl-[acyl-carrier protein] reductase II: GXM22_12715.
  3-Oxohexadecanoyl-[acp] <=> (3R)-3-Hydroxypalmitoyl-[acyl-carrier protein]. (3R)-3-Hydroxypalmitoyl-[acyl-carrier protein] + NADP+ <=> 3-Oxohexadecanoyl-[acp] + NADPH + H+ (R04543, EC 1.1.1.100). Catalysed by 3-oxoacyl-[acyl-carrier protein] reductase: GXM22_01230.
  (3R)-3-Hydroxypalmitoyl-[acyl-carrier protein] <=> trans-Hexadec-2-enoyl-[acp]. (3R)-3-Hydroxypalmitoyl-[acyl-carrier protein] <=> trans-Hexadec-2-enoyl-[acp] + H2O (R04544, EC 4.2.1.59). Catalysed by 3-hydroxyacyl-[acyl-carrier-protein] dehydratase: fabZ.
  trans-Hexadec-2-enoyl-[acp] <=> Hexadecanoyl-[acp]. Hexadecanoyl-[acp] + NAD+ <=> trans-Hexadec-2-enoyl-[acp] + NADH + H+ (R04969, EC 1.3.1.9). Catalysed by enoyl-[acyl-carrier protein] reductase II: GXM22_12715.
  Hexanoyl-CoA <=> trans-Hex-2-enoyl-CoA. Hexanoyl-CoA + FAD <=> trans-Hex-2-enoyl-CoA + FADH2 (R04751, EC 1.3.8.1). Catalysed by butyryl-CoA dehydrogenase: GXM22_07075.
  3-Oxohexanoyl-CoA <=> Butanoyl-CoA + Acetyl-CoA. Acetyl-CoA + Butanoyl-CoA <=> CoA + 3-Oxohexanoyl-CoA (R01177, EC 2.3.1.9). Catalysed by acetyl-CoA C-acetyltransferase: GXM22_07060.
  Butanoyl-CoA <=> Crotonoyl-CoA. Butanoyl-CoA + FAD <=> FADH2 + Crotonoyl-CoA (R01175, EC 1.3.8.1). Catalysed by butyryl-CoA dehydrogenase: GXM22_07075.
  Crotonoyl-CoA <=> (S)-3-Hydroxybutanoyl-CoA. (S)-3-Hydroxybutanoyl-CoA <=> Crotonoyl-CoA + H2O (R03026, EC 4.2.1.150). Catalysed by short-chain-enoyl-CoA hydratase: GXM22_07065.
  Acetoacetyl-CoA <=> Acetyl-CoA. 2 Acetyl-CoA <=> CoA + Acetoacetyl-CoA (R00238, EC 2.3.1.9). Catalysed by acetyl-CoA C-acetyltransferase: GXM22_07060.
  Acetyl-CoA <=> Pyruvate. 2 Reduced ferredoxin + Acetyl-CoA + CO2 + 2 H+ <=> 2 Oxidized ferredoxin + Pyruvate + CoA (R01196, EC 1.2.7.1). Catalysed by pyruvate-ferredoxin/flavodoxin oxidoreductase: nifJ (GXM22_00060).
  Acetyl-CoA <=> Pyruvate. Pyruvate + CoA + Oxidized flavodoxin <=> Acetyl-CoA + CO2 + Reduced flavodoxin (R10866, EC 1.2.8.1). Catalysed by pyruvate-ferredoxin/flavodoxin oxidoreductase: nifJ.
  Pyruvate <=> Phosphoenolpyruvate. ATP + Pyruvate + Orthophosphate <=> AMP + Phosphoenolpyruvate + Diphosphate (R00206, EC 2.7.9.1). Catalysed by pyruvate, orthophosphate dikinase: GXM22_01295.
  2-Oxoglutarate <=> L-Glutamate. L-Glutamate + NADP+ + H2O <=> 2-Oxoglutarate + Ammonia + NADPH + H+ (R00248, EC 1.4.1.13, 1.4.1.4). Catalysed by glutamate dehydrogenase (NADP+): gdhA (GXM22_06165); glutamate synthase (NADPH) large chain: gltB (GXM22_06155); glutamate synthase (NADPH) small chain: GXM22_06150, gltA (GXM22_09795), GXM22_13520.
  7,8-Dihydroneopterin 3'-triphosphate <=> 7,8-Dihydroneopterin. 7,8-Dihydroneopterin 3'-triphosphate + 3 H2O <=> 7,8-Dihydroneopterin + 3 Orthophosphate (R04620, EC 3.1.3.1). Catalysed by alkaline phosphatase: GXM22_12940.
  Dihydropteroate <=> Dihydrofolate. ATP + Dihydropteroate + L-Glutamate <=> ADP + Orthophosphate + Dihydrofolate (R02237, EC 6.3.2.12, 6.3.2.17). Catalysed by dihydrofolate synthase / folylpolyglutamate synthase: GXM22_03085, GXM22_12930.
  5'-Methylthioadenosine <=> 5-Methylthio-D-ribose. 5'-Methylthioadenosine + H2O <=> Adenine + 5-Methylthio-D-ribose (R01401, EC 3.2.2.9). Catalysed by adenosylhomocysteine nucleosidase: GXM22_14155.
  Hydroxypyruvate <=> D-Glycerate. D-Glycerate + NAD+ <=> Hydroxypyruvate + NADH + H+ (R01388, EC 1.1.1.29). Catalysed by glycerate dehydrogenase: GXM22_05320.
  D-Glycerate <=> 2-Phospho-D-glycerate. D-Glycerate + ATP <=> 2-Phospho-D-glycerate + ADP (R08572, EC 2.7.1.165). Catalysed by glycerate 2-kinase: GXM22_12190.
  alpha-D-Glucose 6-phosphate <=> beta-D-Glucose 6-phosphate (R02739, EC 5.3.1.9). Catalysed by glucose-6-phosphate isomerase: GXM22_03940.
  L-Glutamate <=> L-Glutamyl-tRNA(Glu). tRNA(Glu) + L-Glutamate + ATP <=> L-Glutamyl-tRNA(Glu) + Diphosphate + AMP (R05578, EC 6.1.1.17). Catalysed by glutamyl-tRNA synthetase: GXM22_13805, gluQ (GXM22_14870).
  2-Phosphoglycolate <=> Glycolate. 2-Phosphoglycolate + H2O <=> Glycolate + Orthophosphate (R01334, EC 3.1.3.18). Catalysed by phosphoglycolate phosphatase: GXM22_07410, GXM22_14920.
  3-Ketoglutaryl-[acp] methyl ester <=> 3-Hydroxyglutaryl-[acp] methyl ester. 3-Ketoglutaryl-[acp] methyl ester + NADPH + H+ <=> 3-Hydroxyglutaryl-[acp] methyl ester + NADP+ (R10116, EC 1.1.1.100). Catalysed by 3-oxoacyl-[acyl-carrier protein] reductase: GXM22_01230.
  3-Hydroxyglutaryl-[acp] methyl ester <=> Enoylglutaryl-[acp] methyl ester. 3-Hydroxyglutaryl-[acp] methyl ester <=> Enoylglutaryl-[acp] methyl ester + H2O (R10117, EC 4.2.1.59). Catalysed by 3-hydroxyacyl-[acyl-carrier-protein] dehydratase: fabZ.
  3-Ketopimeloyl-[acp] methyl ester <=> 3-Hydroxypimeloyl-[acp] methyl ester. 3-Ketopimeloyl-[acp] methyl ester + NADPH + H+ <=> 3-Hydroxypimeloyl-[acp] methyl ester + NADP+ (R10120, EC 1.1.1.100). Catalysed by 3-oxoacyl-[acyl-carrier protein] reductase: GXM22_01230.
  3-Hydroxypimeloyl-[acp] methyl ester <=> Enoylpimeloyl-[acp] methyl ester. 3-Hydroxypimeloyl-[acp] methyl ester <=> Enoylpimeloyl-[acp] methyl ester + H2O (R10121, EC 4.2.1.59). Catalysed by 3-hydroxyacyl-[acyl-carrier-protein] dehydratase: fabZ.
  Uridine <=> alpha-D-Ribose 1-phosphate. Uridine + Orthophosphate <=> Uracil + alpha-D-Ribose 1-phosphate (R01876, EC 2.4.2.2). Catalysed by pyrimidine-nucleoside phosphorylase: GXM22_10735.
  Riboflavin <=> FMN. ATP + Riboflavin <=> ADP + FMN (R00549, EC 2.7.1.26). Catalysed by riboflavin kinase / FMN adenylyltransferase: ribF (GXM22_04465).
  FMN <=> FAD. ATP + FMN <=> Diphosphate + FAD (R00161, EC 2.7.7.2). Catalysed by riboflavin kinase / FMN adenylyltransferase: ribF.
  Sulfur-carrier protein <=> Adenylyl-[sulfur-carrier protein]. Sulfur-carrier protein + ATP <=> Adenylyl-[sulfur-carrier protein] + Diphosphate (R07459, EC 2.7.7.73). Catalysed by sulfur carrier protein ThiS adenylyltransferase: GXM22_03210.
  Adenylyl-[sulfur-carrier protein] <=> Thiocarboxy-[sulfur-carrier protein]. [Enzyme]-S-sulfanylcysteine + Adenylyl-[sulfur-carrier protein] + Reduced acceptor <=> AMP + Thiocarboxy-[sulfur-carrier protein] + [Enzyme]-cysteine + Acceptor (R07461, EC 2.8.1.4). Catalysed by tRNA uracil 4-sulfurtransferase: thiI (GXM22_03865).
  beta-D-Glucuronoside <=> D-Glucuronate. H2O + beta-D-Glucuronoside <=> D-Glucuronate + Alcohol (R01478, EC 3.2.1.31). Catalysed by beta-glucuronidase: uidA (GXM22_11560).
  (GlcA)2 (GlcNAc)1 (S)1 <=> (GlcA)1 (GlcNAc)1 (S)1. G13040 + H2O <=> G09660 + D-Glucuronate (R07818, EC 3.2.1.31). Catalysed by beta-glucuronidase: uidA.
  (3S)-3-Hydroxyadipyl-CoA <=> 3-Oxoadipyl-CoA. (3S)-3-Hydroxyadipyl-CoA + NAD+ <=> 3-Oxoadipyl-CoA + NADH + H+ (R06941, EC 1.1.1.157). Catalysed by 3-hydroxybutyryl-CoA dehydrogenase: GXM22_07070.
  Nicotinate D-ribonucleotide <=> Deamino-NAD+. ATP + Nicotinate D-ribonucleotide <=> Diphosphate + Deamino-NAD+ (R03005, EC 2.7.7.18). Catalysed by nicotinate-nucleotide adenylyltransferase: nadD (GXM22_03790).
  Deamino-NAD+ <=> NAD+. ATP + Deamino-NAD+ + L-Glutamine + H2O <=> AMP + Diphosphate + NAD+ + L-Glutamate (R00257, EC 6.3.5.1). Catalysed by NAD+ synthase (glutamine-hydrolysing): GXM22_10790.
  L-Leucine <=> 4-Methyl-2-oxopentanoate. L-Leucine + 2-Oxoglutarate <=> 4-Methyl-2-oxopentanoate + L-Glutamate (R01090, EC 2.6.1.42). Catalysed by branched-chain amino acid aminotransferase: GXM22_00285.
  Oxaloacetate <=> L-Aspartate. L-Aspartate + 2-Oxoglutarate <=> Oxaloacetate + L-Glutamate (R00355, EC 2.6.1.1). Catalysed by aspartate aminotransferase: GXM22_01260.
  Anthraniloyl-CoA <=> 2-Methylquinolin-4-ol. Anthraniloyl-CoA + 2 Malonyl-CoA <=> 2-Methylquinolin-4-ol + 3 CO2 + 3 CoA (R12049, EC 2.3.1.-). Catalysed by acyl carrier protein: acpP (GXM22_05350), GXM22_12025, acpP (GXM22_12735).
  2-Dehydropantoate <=> (R)-Pantoate. (R)-Pantoate + NADP+ <=> 2-Dehydropantoate + NADPH + H+ (R02472, EC 1.1.1.169). Catalysed by 2-dehydropantoate 2-reductase: GXM22_07720.
  5,10-Methylenetetrahydrofolate <=> 5-Methyltetrahydrofolate. 5-Methyltetrahydrofolate + NAD+ <=> 5,10-Methylenetetrahydrofolate + NADH + H+ (R07168, EC 1.5.1.54). Catalysed by methionine synthase / methylenetetrahydrofolate reductase (NADH): GXM22_03070.
  2-Oxo-3-hydroxy-4-phosphobutanoate <=> O-Phospho-4-hydroxy-L-threonine. O-Phospho-4-hydroxy-L-threonine + 2-Oxoglutarate <=> 2-Oxo-3-hydroxy-4-phosphobutanoate + L-Glutamate (R05085, EC 2.6.1.52). Catalysed by phosphoserine aminotransferase: serC.
  D-Galactonate <=> 2-Dehydro-3-deoxy-D-galactonate. D-Galactonate <=> 2-Dehydro-3-deoxy-D-galactonate + H2O (R03033, EC 4.2.1.6). Catalysed by galactonate dehydratase: GXM22_04240.
  IMP <=> Inosine. IMP + H2O <=> Inosine + Orthophosphate (R01126, EC 3.1.3.5). Catalysed by 5'-nucleotidase / UDP-sugar diphosphatase: GXM22_06780, GXM22_12465.
  AMP <=> Adenosine. AMP + H2O <=> Adenosine + Orthophosphate (R00183, EC 3.1.3.5). Catalysed by 5'-nucleotidase / UDP-sugar diphosphatase: GXM22_06780, GXM22_12465.
  Inosine <=> Hypoxanthine. Inosine + Orthophosphate <=> Hypoxanthine + alpha-D-Ribose 1-phosphate (R01863, EC 2.4.2.1). Catalysed by purine-nucleoside phosphorylase: deoD.
  Thiamin monophosphate <=> Thiamine. Thiamin monophosphate + H2O <=> Thiamine + Orthophosphate (R02135, EC 3.1.3.1, 3.1.3.100). Catalysed by alkaline phosphatase: GXM22_12940; ribosome biogenesis GTPase / thiamine phosphate phosphatase: rsgA (GXM22_06960).
  Thiamine <=> Thiamin diphosphate. ATP + Thiamine <=> AMP + Thiamin diphosphate (R00619, EC 2.7.6.2). Catalysed by thiamine pyrophosphokinase: GXM22_06965.
  L-Threonine <=> 2-Oxobutanoate. L-Threonine <=> 2-Oxobutanoate + Ammonia (R00996, EC 4.3.1.19). Catalysed by threonine dehydratase: GXM22_02620.
  Ammonia <=> L-Glutamine. ATP + L-Glutamate + Ammonia <=> ADP + Orthophosphate + L-Glutamine (R00253, EC 6.3.1.2). Catalysed by glutamine synthetase: GXM22_08235, GXM22_08240.
  Propanoyl-CoA <=> Propenoyl-CoA. Electron-transferring flavoprotein + Propanoyl-CoA <=> Reduced electron-transferring flavoprotein + Propenoyl-CoA (R04432, EC 1.3.8.1). Catalysed by butyryl-CoA dehydrogenase: GXM22_07075.
  L-Serine <=> Pyruvate. L-Serine <=> Pyruvate + Ammonia (R00220, EC 4.3.1.17, 4.3.1.19). Catalysed by L-serine dehydratase: sdaAB (GXM22_00180), sdaAA (GXM22_00185); threonine dehydratase: GXM22_02620.
  UDP-N-acetyl-2-amino-2-deoxy-D-glucuronate <=> UDP-2-acetamido-2-deoxy-alpha-D-ribo-hex-3-uluronate. UDP-N-acetyl-2-amino-2-deoxy-D-glucuronate + NAD+ <=> UDP-2-acetamido-2-deoxy-alpha-D-ribo-hex-3-uluronate + NADH + H+ (R10140, EC 1.1.1.335). Catalysed by UDP-N-acetyl-2-amino-2-deoxyglucuronate dehydrogenase: GXM22_07620.
  S-Adenosyl-L-methionine <=> S-Adenosyl-L-homocysteine. S-Adenosyl-L-methionine + DNA cytosine <=> S-Adenosyl-L-homocysteine + 5-Methylcytosine in DNA (R04858, EC 2.1.1.37). Catalysed by DNA (cytosine-5)-methyltransferase 1: dcm (GXM22_08720), GXM22_11580, dcm (GXM22_12405).
  1-Acyl-sn-glycerol 3-phosphate <=> Phosphatidate. Phosphatidate + CoA <=> 1-Acyl-sn-glycerol 3-phosphate + Acyl-CoA (R02241, EC 2.3.1.51). Catalysed by 1-acyl-sn-glycerol-3-phosphate acyltransferase: GXM22_00965, GXM22_02740.
  (S)-1-Pyrroline-5-carboxylate <=> L-Proline. L-Proline + NAD+ <=> (S)-1-Pyrroline-5-carboxylate + NADH + H+ (R01248, EC 1.5.1.2). Catalysed by pyrroline-5-carboxylate reductase: proC.
  alpha-D-Glucose 6-phosphate <=> D-Glucose 1-phosphate. D-Glucose 1-phosphate <=> alpha-D-Glucose 6-phosphate (R00959, EC 5.4.2.2). Catalysed by phosphoglucomutase: GXM22_04955.
  Pectin <=> Pectate. Pectin + n H2O <=> n Methanol + Pectate (R02362, EC 3.1.1.11). Catalysed by pectinesterase: GXM22_13850.
  Phosphatidate <=> CDP-diacylglycerol. CTP + Phosphatidate <=> Diphosphate + CDP-diacylglycerol (R01799, EC 2.7.7.41). Catalysed by phosphatidate cytidylyltransferase: GXM22_06235.
  L-Arogenate <=> L-Phenylalanine. L-Arogenate <=> L-Phenylalanine + H2O + CO2 (R00691, EC 4.2.1.51). Catalysed by chorismate mutase / prephenate dehydratase: GXM22_00975.
  UDP-alpha-D-galactose <=> UDP-alpha-D-galactofuranose (R00505, EC 5.4.99.9). Catalysed by UDP-galactopyranose mutase: glf (GXM22_09460).
  Hexadecanoic acid <=> Palmitoyl-CoA. ATP + Hexadecanoic acid + CoA <=> AMP + Palmitoyl-CoA + Diphosphate (R01280, EC 6.2.1.3). Catalysed by long-chain-fatty-acid---CoA ligase: GXM22_11870, GXM22_12035.
  D-Ribose 5-phosphate <=> 5-Phospho-alpha-D-ribose 1-diphosphate. ATP + D-Ribose 5-phosphate <=> AMP + 5-Phospho-alpha-D-ribose 1-diphosphate (R01049, EC 2.7.6.1). Catalysed by ribose-phosphate pyrophosphokinase: GXM22_02945.
  3-Oxostearoyl-[acp] <=> (3R)-3-Hydroxyoctadecanoyl-[acyl-carrier protein]. 3-Oxostearoyl-[acp] + NADPH + H+ <=> (3R)-3-Hydroxyoctadecanoyl-[acyl-carrier protein] + NADP+ (R07763, EC 1.1.1.100). Catalysed by 3-oxoacyl-[acyl-carrier protein] reductase: GXM22_01230.
  (3R)-3-Hydroxyoctadecanoyl-[acyl-carrier protein] <=> (2E)-Octadecenoyl-[acp]. (3R)-3-Hydroxyoctadecanoyl-[acyl-carrier protein] <=> (2E)-Octadecenoyl-[acp] + H2O (R07764, EC 2.3.1.-, 4.2.1.-). Catalysed by 3-hydroxyacyl-[acyl-carrier-protein] dehydratase: fabZ.
  (2E)-Octadecenoyl-[acp] <=> Octadecanoyl-[acyl-carrier protein]. (2E)-Octadecenoyl-[acp] + NADH + H+ <=> Octadecanoyl-[acyl-carrier protein] + NAD+ (R07765, EC 1.3.1.9). Catalysed by enoyl-[acyl-carrier protein] reductase II: GXM22_12715.
  CoA <=> Acyl-carrier protein. CoA + Apo-[acyl-carrier protein] <=> Adenosine 3',5'-bisphosphate + Acyl-carrier protein (R01625, EC 2.7.8.7). Catalysed by holo-[acyl-carrier protein] synthase: GXM22_02930.
  Pantetheine 4'-phosphate <=> Dephospho-CoA. Dephospho-CoA + H2O <=> Pantetheine 4'-phosphate + AMP (R03036, EC 3.6.1.9). Catalysed by nucleoside triphosphate diphosphatase: GXM22_05020.
  Acetoacetyl-CoA <=> (S)-3-Hydroxybutanoyl-CoA. (S)-3-Hydroxybutanoyl-CoA + NADP+ <=> Acetoacetyl-CoA + NADPH + H+ (R01976, EC 1.1.1.157). Catalysed by 3-hydroxybutyryl-CoA dehydrogenase: GXM22_07070.
  Propanoyl-CoA <=> Propanoyl phosphate. Propanoyl-CoA + Orthophosphate <=> Propanoyl phosphate + CoA (R00921, EC 2.3.1.8). Catalysed by phosphate acetyltransferase: pta.
  L-Glutamate <=> L-Glutamine. L-Glutamine + H2O <=> L-Glutamate + Ammonia (R00256, EC 6.3.5.5). Catalysed by carbamoyl-phosphate synthase large subunit: carB; carbamoyl-phosphate synthase small subunit: carA.
  L-Glutamate <=> D-Glutamate (R00260, EC 5.1.1.3). Catalysed by glutamate racemase: GXM22_11030.
  2-Oxoglutarate <=> L-Glutamate. 2 L-Glutamate + NADP+ <=> L-Glutamine + 2-Oxoglutarate + NADPH + H+ (R00114, EC 1.4.1.13). Catalysed by glutamate synthase (NADPH) large chain: gltB; glutamate synthase (NADPH) small chain: GXM22_06150, gltA, GXM22_13520.
  (4R)-4-Hydroxy-2-oxoglutarate <=> L-erythro-4-Hydroxyglutamate. L-erythro-4-Hydroxyglutamate + 2-Oxoglutarate <=> (4R)-4-Hydroxy-2-oxoglutarate + L-Glutamate (R05052, EC 2.6.1.1). Catalysed by aspartate aminotransferase: GXM22_01260.
  Pyridoxine <=> Pyridoxine phosphate. ATP + Pyridoxine <=> ADP + Pyridoxine phosphate (R01909, EC 2.7.1.35). Catalysed by pyridoxine kinase: GXM22_03910.
  Glycine <=> L-Threonine. L-Threonine <=> Glycine + Acetaldehyde (R00751, EC 4.1.2.48). Catalysed by threonine aldolase: GXM22_01415.
  Ammonia <=> Hydroxylamine. Ammonia + NAD+ + H2O <=> Hydroxylamine + NADH + H+ (R00143, EC 1.7.99.1). Catalysed by hydroxylamine reductase: hcp (GXM22_06160).
  Pyruvate <=> Acetyl-CoA. Acetyl-CoA + Formate <=> CoA + Pyruvate (R00212, EC 2.3.1.54). Catalysed by formate C-acetyltransferase: pflB (GXM22_12065).
  Pyruvate <=> L-Cysteine. L-Cysteine + H2O <=> Hydrogen sulfide + Pyruvate + Ammonia (R00782, EC 4.4.1.13). Catalysed by cysteine-S-conjugate beta-lyase: GXM22_00925, GXM22_11370.
  L-Cystine <=> Thiocysteine. L-Cystine + H2O <=> Pyruvate + Ammonia + Thiocysteine (R02408, EC 4.4.1.13). Catalysed by cysteine-S-conjugate beta-lyase: GXM22_00925, GXM22_11370.
  L-Cysteate <=> 3-Sulfopyruvate. L-Cysteate + 2-Oxoglutarate <=> 3-Sulfopyruvate + L-Glutamate (R02433, EC 2.6.1.1). Catalysed by aspartate aminotransferase: GXM22_01260.
  D-Alanine <=> D-Alanyl-D-alanine. ATP + 2 D-Alanine <=> ADP + Orthophosphate + D-Alanyl-D-alanine (R01150, EC 6.3.2.4). Catalysed by D-alanine-D-alanine ligase: GXM22_11025.
  3-Sulfinylpyruvate <=> 3-Sulfino-L-alanine. 3-Sulfino-L-alanine + 2-Oxoglutarate <=> 3-Sulfinylpyruvate + L-Glutamate (R02619, EC 2.6.1.1). Catalysed by aspartate aminotransferase: GXM22_01260.
  L-Cysteine + [Enzyme]-cysteine <=> [Enzyme]-S-sulfanylcysteine. [Enzyme]-cysteine + L-Cysteine <=> [Enzyme]-S-sulfanylcysteine + L-Alanine (R07460, EC 2.8.1.7). Catalysed by cysteine desulfurase: GXM22_03860, GXM22_07325, GXM22_13570.
  Mercaptopyruvate <=> L-Cysteine. L-Cysteine + 2-Oxoglutarate <=> Mercaptopyruvate + Glutamate (R00896, EC 2.6.1.1). Catalysed by aspartate aminotransferase: GXM22_01260.
  Methylglyoxal <=> Hydroxyacetone. Methylglyoxal + NADH + H+ <=> Hydroxyacetone + NAD+ (R10718, EC 1.1.1.-). Catalysed by methylglyoxal reductase: GXM22_01045.
  Phosphoenolpyruvate <=> Pyruvate. Nucleoside triphosphate + Pyruvate <=> NDP + Phosphoenolpyruvate (R02320, EC 2.7.1.40). Catalysed by pyruvate kinase: GXM22_06055, pyk.
  Oxaloacetate <=> Pyruvate. Oxaloacetate + 2 Sodium cation <=> Pyruvate + CO2 + 2 Sodium cation (R12212, EC 7.2.4.2). Catalysed by oxaloacetate decarboxylase (Na+ extruding) subunit alpha: GXM22_06895; oxaloacetate decarboxylase (Na+ extruding) subunit gamma: GXM22_08965; carboxybiotin decarboxylase: GXM22_05330, GXM22_08960.
  L-Threonine O-3-phosphate <=> D-1-Aminopropan-2-ol O-phosphate. L-Threonine O-3-phosphate <=> D-1-Aminopropan-2-ol O-phosphate + CO2 (R06530, EC 4.1.1.81). Catalysed by threonine-phosphate decarboxylase: GXM22_12095.
  Glyoxylate <=> Glycolate. Glycolate + NAD+ <=> Glyoxylate + NADH + H+ (R00717, EC 1.1.1.29). Catalysed by glycerate dehydrogenase: GXM22_05320.
  2-Methylpropanoyl-CoA <=> 2-Methylprop-2-enoyl-CoA. 2-Methylpropanoyl-CoA + Acceptor <=> 2-Methylprop-2-enoyl-CoA + Reduced acceptor (R02661, EC 1.3.8.1). Catalysed by butyryl-CoA dehydrogenase: GXM22_07075.
  Mandelonitrile <=> Prunasin. Prunasin + H2O <=> Mandelonitrile + D-Glucose (R02558, EC 3.2.1.21). Catalysed by beta-glucosidase: GXM22_00370, GXM22_06785.
  Prunasin <=> Amygdalin. Prunasin + D-Glucose <=> Amygdalin + H2O (R02985, EC 3.2.1.21). Catalysed by beta-glucosidase: GXM22_00370, GXM22_06785.
  Quercetin <=> Isoquercitrin. Isoquercitrin + H2O <=> Quercetin + beta-D-Glucose (R13065, EC 3.2.1.21). Catalysed by beta-glucosidase: GXM22_00370, GXM22_06785.
  Glycerone phosphate <=> Methylglyoxal. Glycerone phosphate <=> Methylglyoxal + Orthophosphate (R01016, EC 4.2.3.3). Catalysed by methylglyoxal synthase: mgsA (GXM22_05450), GXM22_07010.
  D-Fructose 6-phosphate <=> D-Fructose 1,6-bisphosphate. Diphosphate + D-Fructose 6-phosphate <=> Orthophosphate + D-Fructose 1,6-bisphosphate (R00764, EC 2.7.1.90). Catalysed by ATP-dependent phosphofructokinase / diphosphate-dependent phosphofructokinase: GXM22_03015, GXM22_08190, GXM22_08195.
  GTP <=> GMP. GTP + H2O <=> GMP + Diphosphate (R00426, EC 3.6.1.9). Catalysed by nucleoside triphosphate diphosphatase: GXM22_05020.
  GTP <=> Guanosine 3'-diphosphate 5'-triphosphate. ATP + GTP <=> AMP + Guanosine 3'-diphosphate 5'-triphosphate (R00429, EC 2.7.6.5). Catalysed by GTP diphosphokinase / guanosine-3',5'-bis(diphosphate) 3'-diphosphatase: GXM22_04990; GTP pyrophosphokinase: GXM22_01905.
  Guanosine 3',5'-bis(diphosphate) <=> GDP. Guanosine 3',5'-bis(diphosphate) + H2O <=> GDP + Diphosphate (R00336, EC 3.1.7.2). Catalysed by GTP diphosphokinase / guanosine-3',5'-bis(diphosphate) 3'-diphosphatase: GXM22_04990.
  GDP <=> GTP. GTP + Pyruvate <=> GDP + Phosphoenolpyruvate (R00430, EC 2.7.1.40). Catalysed by pyruvate kinase: GXM22_06055, pyk.
  GTP <=> 3',5'-Cyclic GMP. GTP <=> 3',5'-Cyclic GMP + Diphosphate (R00434, EC 4.6.1.1). Catalysed by adenylate cyclase: GXM22_08225.
  Guanine <=> GMP. GMP + Diphosphate <=> Guanine + 5-Phospho-alpha-D-ribose 1-diphosphate (R01229, EC 2.4.2.22, 2.4.2.8). Catalysed by hypoxanthine phosphoribosyltransferase: hpt (GXM22_09440); xanthine phosphoribosyltransferase: GXM22_03570.
  Xanthine <=> Xanthosine 5'-phosphate. Xanthosine 5'-phosphate + Diphosphate <=> Xanthine + 5-Phospho-alpha-D-ribose 1-diphosphate (R02142, EC 2.4.2.22, 2.4.2.8). Catalysed by hypoxanthine phosphoribosyltransferase: hpt; xanthine phosphoribosyltransferase: GXM22_03570.
  Xanthosine 5'-phosphate <=> Xanthosine. Xanthosine 5'-phosphate + H2O <=> Xanthosine + Orthophosphate (R02719, EC 3.1.3.5). Catalysed by 5'-nucleotidase / UDP-sugar diphosphatase: GXM22_06780, GXM22_12465.
  Xanthosine <=> Xanthine. Xanthosine + Orthophosphate <=> Xanthine + alpha-D-Ribose 1-phosphate (R02297, EC 2.4.2.1). Catalysed by purine-nucleoside phosphorylase: deoD.
  dGTP <=> dGMP. dGTP + H2O <=> dGMP + Diphosphate (R01855, EC 3.6.1.-). Catalysed by XTP/dITP diphosphohydrolase: rdgB (GXM22_03780).
  dGTP <=> Deoxyguanosine. dGTP + H2O <=> Deoxyguanosine + Triphosphate (R01856, EC 3.1.5.1). Catalysed by dGTPase: GXM22_10080.
  Deoxyguanosine <=> dGMP. dGMP + H2O <=> Deoxyguanosine + Orthophosphate (R01968, EC 3.1.3.5). Catalysed by 5'-nucleotidase / UDP-sugar diphosphatase: GXM22_06780, GXM22_12465.
  Deoxyguanosine <=> Guanine. Deoxyguanosine + Orthophosphate <=> Guanine + 2-Deoxy-D-ribose 1-phosphate (R01969, EC 2.4.2.1). Catalysed by purine-nucleoside phosphorylase: deoD.
  GTP <=> dGTP. GTP + Formate <=> dGTP + CO2 + H2O (R11633, EC 1.1.98.6). Catalysed by ribonucleoside-triphosphate reductase (formate): nrdD (GXM22_13155).
  Folinic acid <=> 5,10-Methenyltetrahydrofolate. ATP + Folinic acid + H+ <=> ADP + Orthophosphate + 5,10-Methenyltetrahydrofolate (R02301, EC 6.3.3.2). Catalysed by 5-formyltetrahydrofolate cyclo-ligase: GXM22_09625.
  Tetrahydrofolate <=> 10-Formyltetrahydrofolate. L-Methionyl-tRNA + 10-Formyltetrahydrofolate <=> Tetrahydrofolate + N-Formylmethionyl-tRNA (R03940, EC 2.1.2.9). Catalysed by methionyl-tRNA formyltransferase: GXM22_06935.
  Tetrahydrofolate <=> 5,10-Methenyltetrahydrofolate. 5'-Phosphoribosylglycinamide + 5,10-Methenyltetrahydrofolate + H2O <=> 5'-Phosphoribosyl-N-formylglycinamide + Tetrahydrofolate (R04326, EC 2.1.2.2). Catalysed by phosphoribosylglycinamide formyltransferase 1: GXM22_05205.
  L-Methionine <=> Methanethiol. O-Acetyl-L-homoserine + Methanethiol <=> L-Methionine + Acetate (R00651, EC 2.5.1.49). Catalysed by O-acetylhomoserine (thiol)-lyase: GXM22_12850, GXM22_13790.
  Adenosine <=> Adenine. Adenosine + Orthophosphate <=> Adenine + alpha-D-Ribose 1-phosphate (R01561, EC 2.4.2.1). Catalysed by purine-nucleoside phosphorylase: deoD.
  AMP <=> Adenine. AMP + Diphosphate <=> Adenine + 5-Phospho-alpha-D-ribose 1-diphosphate (R00190, EC 2.4.2.7). Catalysed by adenine phosphoribosyltransferase: GXM22_04920.
  ATP <=> AMP. ATP + H2O <=> AMP + Diphosphate (R00087, EC 3.6.1.9). Catalysed by nucleoside triphosphate diphosphatase: GXM22_05020.
  ATP <=> 3',5'-Cyclic AMP. ATP <=> 3',5'-Cyclic AMP + Diphosphate (R00089, EC 4.6.1.1). Catalysed by adenylate cyclase: GXM22_08225.
  dATP <=> dADP. dATP + Pyruvate <=> dADP + Phosphoenolpyruvate (R01138, EC 2.7.1.40). Catalysed by pyruvate kinase: GXM22_06055, pyk.
  dADP <=> dAMP. ATP + dAMP <=> ADP + dADP (R01547, EC 2.7.4.3). Catalysed by adenylate kinase: GXM22_13370.
  dAMP <=> Deoxyadenosine. dAMP + H2O <=> Deoxyadenosine + Orthophosphate (R02088, EC 3.1.3.5). Catalysed by 5'-nucleotidase / UDP-sugar diphosphatase: GXM22_06780, GXM22_12465.
  Deoxyadenosine <=> Adenine. Deoxyadenosine + Orthophosphate <=> Adenine + 2-Deoxy-D-ribose 1-phosphate (R02557, EC 2.4.2.1). Catalysed by purine-nucleoside phosphorylase: deoD.
  ATP <=> dATP. ATP + Formate <=> dATP + CO2 + H2O (R11634, EC 1.1.98.6). Catalysed by ribonucleoside-triphosphate reductase (formate): nrdD.
  Cob(I)yrinate a,c diamide <=> Adenosyl cobyrinate a,c diamide. Cob(I)yrinate a,c diamide + ATP <=> Adenosyl cobyrinate a,c diamide + Triphosphate (R05220, EC 2.5.1.17). Catalysed by cob(I)alamin adenosyltransferase: GXM22_09635.
  1-(5'-Phosphoribosyl)-5-amino-4-imidazolecarboxamide <=> 5-Amino-4-imidazolecarboxyamide. 1-(5'-Phosphoribosyl)-5-amino-4-imidazolecarboxamide + Diphosphate <=> 5-Amino-4-imidazolecarboxyamide + 5-Phospho-alpha-D-ribose 1-diphosphate (R04378, EC 2.4.2.7). Catalysed by adenine phosphoribosyltransferase: GXM22_04920.
  Hypoxanthine <=> Adenine. Adenine + H2O <=> Hypoxanthine + Ammonia (R01244, EC 3.5.4.2). Catalysed by adenine deaminase: ade (GXM22_05585).
  Hypoxanthine <=> Deoxyinosine. Deoxyinosine + Orthophosphate <=> Hypoxanthine + 2-Deoxy-D-ribose 1-phosphate (R02748, EC 2.4.2.1). Catalysed by purine-nucleoside phosphorylase: deoD.
  IMP <=> Hypoxanthine. IMP + Diphosphate <=> Hypoxanthine + 5-Phospho-alpha-D-ribose 1-diphosphate (R01132, EC 2.4.2.8). Catalysed by hypoxanthine phosphoribosyltransferase: hpt.
  Dimethylallyl diphosphate <=> tRNA containing 6-isopentenyladenosine. Dimethylallyl diphosphate + tRNA adenine <=> Diphosphate + tRNA containing 6-isopentenyladenosine (R01122, EC 2.5.1.75). Catalysed by tRNA dimethylallyltransferase: miaA (GXM22_07935).
  2-Oxobutanoate <=> Propanoyl-CoA. 2-Oxobutanoate + CoA <=> Propanoyl-CoA + Formate (R06987, EC 2.3.1.54). Catalysed by formate C-acetyltransferase: pflB.
  D-Fructose <=> D-Fructose 6-phosphate. ATP + D-Fructose <=> ADP + D-Fructose 6-phosphate (R00760, EC 2.7.1.4). Catalysed by fructokinase: GXM22_12945, GXM22_14720.
  D-Fructose 1-phosphate <=> Glycerone phosphate. D-Fructose 1-phosphate <=> Glycerone phosphate + D-Glyceraldehyde (R02568, EC 4.1.2.13). Catalysed by fructose-bisphosphate aldolase, class II: fba.
  D-Fructose 1-phosphate <=> D-Fructose 1,6-bisphosphate. ATP + D-Fructose 1-phosphate <=> ADP + D-Fructose 1,6-bisphosphate (R13203, EC 2.7.1.56). Catalysed by 1-phosphofructokinase: pfkB (GXM22_09805).
  D-Mannose <=> D-Mannose 6-phosphate. Protein N(pi)-phospho-L-histidine + D-Mannose <=> Protein histidine + D-Mannose 6-phosphate (R02630, EC 2.7.1.191). Catalysed by mannose PTS system EIIA component: GXM22_01370, GXM22_04190; mannose PTS system EIIC component: GXM22_01345, GXM22_04180.
  D-Fructose <=> D-Fructose 1-phosphate. Protein N(pi)-phospho-L-histidine + D-Fructose <=> Protein histidine + D-Fructose 1-phosphate (R03232, EC 2.7.1.202). Catalysed by fructose PTS system EIIBC or EIIC component: GXM22_09810.
  alpha-D-Glucose <=> beta-D-Glucose (R01602, EC 5.1.3.3). Catalysed by aldose 1-epimerase: GXM22_00150.
  beta-D-Glucose <=> beta-D-Glucose 6-phosphate. ATP + beta-D-Glucose <=> ADP + beta-D-Glucose 6-phosphate (R01600, EC 2.7.1.2). Catalysed by glucokinase: GXM22_13910.
  alpha-D-Glucose 6-phosphate <=> alpha-D-Glucose. Protein N(pi)-phospho-L-histidine + D-Glucose <=> Protein histidine + alpha-D-Glucose 6-phosphate (R02738, EC 2.7.1.199). Catalysed by sugar PTS system EIIA component: GXM22_01420; maltose/glucose PTS system EIICB component: GXM22_14880.
  CTP <=> CMP. CTP + H2O <=> CMP + Diphosphate (R00515, EC 3.6.1.9, 3.6.1.-). Catalysed by nucleoside triphosphate diphosphatase: GXM22_05020; nucleoside triphosphate pyrophosphatase: GXM22_05425.
  CMP <=> Cytidine. CMP + H2O <=> Cytidine + Orthophosphate (R00511, EC 3.1.3.5). Catalysed by 5'-nucleotidase / UDP-sugar diphosphatase: GXM22_06780, GXM22_12465.
  Cytidine <=> Uridine. Cytidine + H2O <=> Uridine + Ammonia (R01878, EC 3.5.4.5). Catalysed by cytidine deaminase: GXM22_10760.
  Cytidine <=> Cytosine. Cytidine + Orthophosphate <=> Cytosine + alpha-D-Ribose 1-phosphate (R02296, EC 2.4.2.2). Catalysed by pyrimidine-nucleoside phosphorylase: GXM22_10735.
  CMP <=> Cytidine. ATP + Cytidine <=> ADP + CMP (R00513, EC 2.7.1.48). Catalysed by uridine kinase: GXM22_05010, udk (GXM22_13560).
  CMP <=> Cytidine. UTP + Cytidine <=> UDP + CMP (R00516). Catalysed by uridine kinase: GXM22_05010, udk.
  CMP <=> Cytidine. GTP + Cytidine <=> GDP + CMP (R00517, EC 2.7.1.48). Catalysed by uridine kinase: GXM22_05010, udk.
  CMP <=> Cytidine. dATP + Cytidine <=> dADP + CMP (R01548). Catalysed by uridine kinase: GXM22_05010, udk.
  CMP <=> Cytidine. dGTP + Cytidine <=> dGDP + CMP (R02091). Catalysed by uridine kinase: GXM22_05010, udk.
  CMP <=> Cytidine. dCTP + Cytidine <=> dCDP + CMP (R02371). Catalysed by uridine kinase: GXM22_05010, udk.
  CMP <=> Cytidine. dUTP + Cytidine <=> dUDP + CMP (R02372). Catalysed by uridine kinase: GXM22_05010, udk.
  CDP <=> CMP. ATP + CMP <=> ADP + CDP (R00512, EC 2.7.4.25). Catalysed by CMP/dCMP kinase: GXM22_02735.
  dUDP <=> dUMP. ATP + dUMP <=> ADP + dUDP (R02098, EC 2.7.4.9). Catalysed by dTMP kinase: GXM22_08945.
  dUMP <=> dCMP. dCMP + H2O <=> dUMP + Ammonia (R01663, EC 3.5.4.12). Catalysed by dCMP deaminase: GXM22_02675.
  dUTP <=> UTP. UTP + Formate <=> dUTP + CO2 + H2O (R11635, EC 1.1.98.6). Catalysed by ribonucleoside-triphosphate reductase (formate): nrdD.
  CTP <=> dCTP. CTP + Formate <=> dCTP + CO2 + H2O (R11636, EC 1.1.98.6). Catalysed by ribonucleoside-triphosphate reductase (formate): nrdD.
  Glutaconyl-1-CoA <=> Crotonoyl-CoA. Glutaconyl-1-CoA <=> Crotonoyl-CoA + CO2 (R03028, EC 1.3.8.6, 7.2.4.5). Catalysed by carboxybiotin decarboxylase: GXM22_05330, GXM22_08960.
  L-Serine <=> Dehydroalanine. L-Serine <=> Dehydroalanine + H2O (R00590, EC 4.3.1.17). Catalysed by L-serine dehydratase: sdaAB, sdaAA.
  Hydroxyproline <=> L-1-Pyrroline-3-hydroxy-5-carboxylate. Hydroxyproline + NAD+ <=> L-1-Pyrroline-3-hydroxy-5-carboxylate + NADH + H+ (R03291, EC 1.5.1.2). Catalysed by pyrroline-5-carboxylate reductase: proC.
  Hydroxyproline <=> L-1-Pyrroline-3-hydroxy-5-carboxylate. Hydroxyproline + NADP+ <=> L-1-Pyrroline-3-hydroxy-5-carboxylate + NADPH + H+ (R03293, EC 1.5.1.2). Catalysed by pyrroline-5-carboxylate reductase: proC.
  alpha-D-Ribose 1-phosphate <=> D-Ribose 5-phosphate (R01057, EC 5.4.2.2, 5.4.2.7). Catalysed by phosphoglucomutase: GXM22_04955; phosphopentomutase: GXM22_10810.
  UMP <=> UTP. UTP + H2O <=> UMP + Diphosphate (R00662, EC 3.6.1.9, 3.6.1.-). Catalysed by nucleoside triphosphate diphosphatase: GXM22_05020; nucleoside triphosphate pyrophosphatase: GXM22_05425.
  UMP <=> Uridine. UMP + H2O <=> Uridine + Orthophosphate (R00963, EC 3.1.3.5). Catalysed by 5'-nucleotidase / UDP-sugar diphosphatase: GXM22_06780, GXM22_12465.
  UMP <=> Uracil. UMP + Diphosphate <=> Uracil + 5-Phospho-alpha-D-ribose 1-diphosphate (R00966, EC 2.4.2.9). Catalysed by uracil phosphoribosyltransferase: upp (GXM22_11455).
  UMP <=> Uridine. UTP + Uridine <=> UDP + UMP (R00967). Catalysed by uridine kinase: GXM22_05010, udk.
  UMP <=> Uridine. GTP + Uridine <=> GDP + UMP (R00968, EC 2.7.1.48). Catalysed by uridine kinase: GXM22_05010, udk.

This pathway is Metabolic pathways - Faecalibacterium duncaniae JCM 31915.
KEGG pathway fdu01100
